A3R06 (sirno/niche_expansion_data): 4 hydroxyphenylacetate catabolism
Organism: an organism or community that the file does not name
8 reactions and 7 genes.
The model file names no subsystems; reactions are grouped by the subsystem or pathway that their identifiers have in BiGG, VMH, KEGG or MetaCyc, so a group may be only a fragment of its pathway.

reaction | equation | compartment | EC | gene rule | PMID
4 hydroxyphenylacetate 3 monooxygenase FADH2 | FADH2 + O2 + 4-Hydroxyphenylacetate → FAD + H2O + 3-4-Dihydroxyphenylacetate | cytosol | 1.14.14.9 | SEED_fig_6666666_289160_peg_606 | -
3 4 dihydroxyphenylacetate 2 3 dioxygenase | O2 + 3-4-Dihydroxyphenylacetate → H+ + 2-Hydroxy-5-carboxymethylmuconate-Semialdehyde | cytosol | 1.13.11.15 | - | -
4 carboxy 2 hydroxymuconate 6 semialdehyde dehydrogenase | H2O + NAD+ + 2-Hydroxy-5-carboxymethylmuconate-Semialdehyde → 2 H+ + NADH + 5-Carboxymethyl-2-hydroxymuconate | cytosol | 1.2.1.60 | SEED_fig_6666666_289160_peg_2601 | -
5 carboxymethyl 2 hydroxymuconate delta isomerase | 5-Carboxymethyl-2-hydroxymuconate → 5-Carboxy-2-oxohept-3-enedioate | cytosol | 5.3.3.10 | SEED_fig_6666666_289160_peg_2602 | -
5 carboxy 2 oxohept 3 enedioate decarboxylation | H+ + 5-Carboxy-2-oxohept-3-enedioate → CO2 + 2-Hydroxyhepta-2-4-dienedioate | cytosol | - | SEED_fig_6666666_289160_peg_2686 or SEED_fig_6666666_289160_peg_496 | -
2hh24dd hydratase | H2O + 2-Hydroxyhepta-2-4-dienedioate → 4-Hydroxy-2-ketopimelate | cytosol | - | SEED_fig_6666666_289160_peg_2597 | -
4h2kpi Lyase | 4-Hydroxy-2-ketopimelate → Pyruvate + Succinic semialdehyde | cytosol | 4.1.2.52 | SEED_fig_6666666_289160_peg_2596 | -
4 hydroxyphenylacetate 3 monooxygenase nadh | H+ + NADH + O2 + 4-Hydroxyphenylacetate → H2O + NAD+ + 3-4-Dihydroxyphenylacetate | cytosol | 1.14.14.9 | SEED_fig_6666666_289160_peg_606 | -